# Sulfur cycle - Lacinutrix sp. WUR7
KEGG pathway lacw01320
Organism: Lacinutrix sp. WUR7 (Prokaryotes > Bacteria > Bacteroidota > Lacinutrix)
Projected from a reference pathway through KEGG orthologs, so not all of it need apply to this organism.
Only part of this genome's gene assignments is listed here.
Class: Pathway map

Assimilatory sulfate reduction, sulfate => H2S (module M00176, complete in this genome)
1. Sulfate => Adenylyl sulfate. ATP + Sulfate <=> Diphosphate + Adenylyl sulfate (R00529, EC 2.7.7.4). Catalysed by sulfate adenylyltransferase subunit 2: cysD (FG167_05560).
2. Adenylyl sulfate => 3'-Phosphoadenylyl sulfate. ATP + Adenylyl sulfate <=> ADP + 3'-Phosphoadenylyl sulfate (R00509, EC 2.7.1.25). Catalysed by adenylylsulfate kinase: cysC (FG167_05545).
3. 3'-Phosphoadenylyl sulfate => Sulfite. Reaction R02021.
4. Sulfite => Hydrogen sulfide. Reaction R00858 or R00859.

Modules complete in this genome
  Assimilatory sulfate reduction, sulfate => H2S (M00176)
